One subsystem of S1SBMLmodel (MolecularBioinformatics/NAD-GSMM), a genome-scale metabolic model of Homo sapiens: 5 reactions and 6 genes.

1. MDH (S)-Malate + NAD+ --> Oxaloacetate + NADH + H+, EC 1.1.1.37
   (S)-Malate + NAD <=> H + NADH + Oxaloacetate  (unknownCompartment1)
   Genes: MDH1

2. ASPTA L-Aspartate + 2-Oxoglutarate --> Oxaloacetate + L-Glutamate, EC 2.6.1.1
   2-Oxoglutarate + L-Aspartate <=> L-Glutamate + Oxaloacetate  (unknownCompartment1)
   Genes: GOT1

3. ASPGLUmB MitoCore Glutamate/Aspartate Antiporter (AGC1) - glutamate (in) for aspartate (out)
   L-Aspartate [unknownCompartment2] + L-Glutamate [unknownCompartment1] + H [unknownCompartment1] + Proton Motive Force [unknownCompartment1] => L-Aspartate [unknownCompartment1] + L-Glutamate [unknownCompartment2] + H [unknownCompartment2] + Proton Motive Force [unknownCompartment2]
   Genes: SLC25A12 or SLC25A13

4. ASPTAm L-Aspartate + 2-Oxoglutarate --> Oxaloacetate + L-Glutamate, EC 2.6.1.1
   2-Oxoglutarate + L-Aspartate <=> L-Glutamate + Oxaloacetate  (unknownCompartment2)
   Genes: GOT2

5. AKGMALtm Malate - Oxoglutarate (OGC) Antiporter
   2-Oxoglutarate [unknownCompartment2] + (S)-Malate [unknownCompartment1] <=> 2-Oxoglutarate [unknownCompartment1] + (S)-Malate [unknownCompartment2]
   Genes: SLC25A11

Subsystem: Malate aspartate shuttle